Purine and Pyrimidine Biosynthesis in [Eubacterium] siraeum DSM 15702
Subsystem of Eubacterium siraeum DSM 15702 (cgj-tang/MAMBO_MCMC_run), a genome-scale metabolic model of [Eubacterium] siraeum DSM 15702. It holds 21 reactions and 25 genes.
The model file names no subsystems; reactions are grouped by the subsystem or pathway that their identifiers have in BiGG, VMH, KEGG or MetaCyc, so a group may be only a fragment of its pathway.

- L-aspartate(1-) + GTP + IMP → N6-(1,2-Dicarboxyethyl)-AMP + GDP + 2 H+ + phosphate in the cytosol. adenylosuccinate synthase (EC 6.3.4.4), encoded by 428128.7.peg.363.
- N6-(1,2-Dicarboxyethyl)-AMP ⇌ AMP + Fumarate in the cytosol. adenylsuccinate lyase (EC 4.3.2.2), encoded by 428128.7.peg.662.
- (S)-2-[5-Amino-1-(5-phospho-D-ribosyl)imidazole-4-carboxamido]succinate ⇌ 5-Amino-1-(5-Phospho-D-ribosyl)imidazole-4-carboxamide + Fumarate in the cytosol. adenylosuccinate lyase (EC 4.3.2.2), encoded by 428128.7.peg.662.
- 10-Formyltetrahydrofolate + 5-Amino-1-(5-Phospho-D-ribosyl)imidazole-4-carboxamide ⇌ 5-Formamido-1-(5-phospho-D-ribosyl)imidazole-4-carboxamide + 5,6,7,8-Tetrahydrofolate in the cytosol. phosphoribosylaminoimidazolecarboxamide formyltransferase (EC 2.1.2.3), encoded by 428128.7.peg.2054.
- H2O + IMP ⇌ 5-Formamido-1-(5-phospho-D-ribosyl)imidazole-4-carboxamide in the cytosol. IMP cyclohydrolase (EC 3.5.4.10), encoded by 428128.7.peg.2053.
- (S)-dihydroorotate + Fumarate → Orotate + Succinate in the cytosol. Fumarate dependent DHORD (EC 1.3.98.1), no gene assigned.
- L-aspartate(1-) + Carbamoyl phosphate → N-Carbamoyl-L-aspartate + H+ + phosphate in the cytosol. aspartate carbamoyltransferase (EC 2.1.3.2), encoded by 428128.7.peg.1530.
- (S)-dihydroorotate + H2O ⇌ N-Carbamoyl-L-aspartate + H+ in the cytosol. dihydroorotase (EC 3.5.2.3), encoded by 428128.7.peg.730.
- ATP + L-glutamine + H2O + UTP → ADP + CTP + L-glutamate(1-) + 2 H+ + phosphate in the cytosol. CTP synthase (glutamine) (EC 6.3.4.2), encoded by 428128.7.peg.1081.
- (S)-dihydroorotate + Ubiquinone-8 → Orotate + Ubiquinol-8 in the cytosol. dihydoorotic acid dehydrogenase (quinone8) (EC 1.3.5.2), encoded by 0000000.0.peg.735 and 0000000.0.peg.736.
- (S)-dihydroorotate + Menaquinone 8 → Menaquinol 8 + Orotate in the cytosol. dihydroorotic acid (menaquinone-8) (EC 1.3.5.2), encoded by 428128.7.peg.735 and 428128.7.peg.736.
- (S)-dihydroorotate + O2 → Hydrogen peroxide + Orotate in the cytosol. (S)-Dihydroorotateoxygen oxidoreductase (EC 1.3.3.1), encoded by 0000000.0.peg.735 and 0000000.0.peg.736.
- L-glutamine + H2O + 5-Phospho-alpha-D-ribose 1-diphosphate → L-glutamate(1-) + Diphosphate + 5-Phospho-beta-D-ribosylamine in the cytosol. glutamine phosphoribosyldiphosphate amidotransferase (EC 2.4.2.14), encoded by 428128.7.peg.2049 or 428128.7.peg.2050.
- H2O + IMP + NAD+ → H+ + NADH + Xanthosine 5'-phosphate in the cytosol. IMP dehydrogenase (EC 1.1.1.205), encoded by 428128.7.peg.1360.
- ATP + L-glutamine + H2O + Xanthosine 5'-phosphate → AMP + L-glutamate(1-) + GMP + 2 H+ + Diphosphate in the cytosol. GMP synthase (EC 6.3.5.2), encoded by 428128.7.peg.2181.
- dATP + GMP ⇌ dADP + GDP in the cytosol. guanylate kinase (GMPdATP) (EC 2.7.4.8), encoded by 0000000.0.peg.1758.
- H+ + Orotidine 5'-phosphate → CO2 + UMP in the cytosol. orotidine-5'-phosphate decarboxylase (EC 4.1.1.23), encoded by 428128.7.peg.731.
- 5-amino-1-(5-phospho-D-ribosyl)imidazole-4-carboxylate + L-aspartate(1-) + ATP → (S)-2-[5-Amino-1-(5-phospho-D-ribosyl)imidazole-4-carboxamido]succinate + ADP + H+ + phosphate in the cytosol. phosphoribosylaminoimidazolesuccinocarboxamide synthase (EC 6.3.2.6), encoded by 428128.7.peg.2048.
- ATP + N2-Formyl-N1-(5-phospho-D-ribosyl)glycinamide + L-glutamine + H2O → ADP + 2-(Formamido)-N1-(5-phospho-D-ribosyl)acetamidine + L-glutamate(1-) + H+ + phosphate in the cytosol. phosphoribosylformylglycinamidine synthase (EC 1.1.1.21), encoded by 428128.7.peg.1997.
- ATP + 2-(Formamido)-N1-(5-phospho-D-ribosyl)acetamidine → ADP + 5-amino-1-(5-phospho-D-ribosyl)imidazole + 2 H+ + phosphate in the cytosol. phosphoribosylaminoimidazole synthase (EC 6.3.3.1), encoded by 428128.7.peg.2051.
- alpha-D-Ribose 5-phosphate + uracil ⇌ H2O + Pseudouridine 5-phosphate in the cytosol. yUMP synthetase (EC 4.2.1.70), encoded by (0000000.0.peg.1932 and 0000000.0.peg.530) or (0000000.0.peg.2271 and 0000000.0.peg.5) or (0000000.0.peg.2271 and 0000000.0.peg.86).